EMBL GEMs Rubrobacter xylanophilus DSM 9941: Glyoxylate Metabolism
Organism: Rubrobacter xylanophilus DSM 9941
3 reactions and 3 genes.
The model file names no subsystems; reactions are grouped by the subsystem or pathway that their identifiers have in BiGG, VMH, KEGG or MetaCyc, so a group may be only a fragment of its pathway.

1. Glyoxalate carboligase (GLXCL), EC 4.1.1.47
   2 Glyoxylate + H+ → 2-Hydroxy-3-oxopropanoate + CO2  (cytosol)
   Genes: WP_011565774.1

2. Glycolate dehydrogenase (NAD) (GLYCLTDx), EC 1.1.1.79
   Glyoxylate + H+ + NADH → Glycolate + NAD+  (cytosol)
   Genes: WP_011563608.1 or WP_049761181.1

3. Glycolate dehydrogenase (NADP) (GLYCLTDy), EC 1.1.1.79
   Glyoxylate + H+ + NADPH → Glycolate + NADP+  (cytosol)
   Genes: WP_011563608.1

Genes: WP_011565774.1, WP_011563608.1, WP_049761181.1